Alternate Carbon Metabolism in an organism or community that the file does not name
Subsystem of ModelinRefCondition_fadh2_c (bgoli/cbmpy-dev), a genome-scale metabolic model of an organism or community that the file does not name. It holds 19 reactions.
The model file names no subsystems; reactions are grouped by the subsystem or pathway that their identifiers have in BiGG, VMH, KEGG or MetaCyc, so a group may be only a fragment of its pathway.

1. UDPglucose--hexose-1-phosphate uridylyltransferase (UGLT), EC 2.7.7.12
   alpha-D-Galactose 1-phosphate + UDPglucose ⇌ UDPgalactose + D-Glucose 1-phosphate  (cytosol)

2. phosphoglucomutase (PGMT), EC 5.4.2.2, 5.4.2.5, 5.4.2.8
   D-Glucose 1-phosphate ⇌ D-Glucose 6-phosphate  (cytosol)

3. UDPglucose 4-epimerase (UDPG4E), EC 5.1.3.2
   UDPglucose ⇌ UDPgalactose  (cytosol)

4. lacaldehyde reductase (S-propane-1,2-diol forming) (LCARS), EC 1.1.1.77
   H+ + NADH + L-Lactaldehyde ⇌ NAD+ + (S)-Propane-1,2-diol  (cytosol)

5. D-fructokinase // D-fructose(D-mannose)kinase // fructokinase // fructokinase (phosphorylating) (HEX7), EC 2.7.1.1, 2.7.1.4
   ATP + D-Fructose → ADP + H+ + D-Fructose 6-phosphate  (cytosol)

6. mannose-6-phosphate isomerase (MAN6PI), EC 5.3.1.8
   D-Mannose 6-phosphate ⇌ D-Fructose 6-phosphate  (cytosol)

7. phosphopentomutase (PPM), EC 5.4.2, 5.4.2.2, 5.4.2.7
   alpha-D-Ribose 1-phosphate ⇌ alpha-D-Ribose 5-phosphate  (cytosol)

8. Phosphoglycolate phosphatase (PGLYCP), EC 3.1.3.18
   H2O + 2-Phosphoglycolate → Phosphate + Glycolate  (cytosol)

9. phosphomannomutase (PMANM), EC 5.4.2.8
   D-Mannose 1-phosphate ⇌ D-Mannose 6-phosphate  (cytosol)

10. Deoxyribokinase (DRBK), EC 2.7.1.15
   ATP + Deoxyribose → ADP + H+ + 2-Deoxy-D-ribose 5-phosphate  (cytosol)

11. deoxyribose-phosphate aldolase (DRPA), EC 4.1.2.4
   2-Deoxy-D-ribose 5-phosphate → Acetaldehyde + Glyceraldehyde 3-phosphate  (cytosol)

12. alcohol dehydrogenase (glycerol) (ALCD19), EC 1.1.1.21, 1.1.1.72
   H+ + NADH + D-Glyceraldehyde ⇌ NAD+ + Glycerol  (cytosol)

13. Glycerol dehydrogenase (GLYCDx), EC 1.1.1.6
   NAD+ + Glycerol → H+ + NADH + Dihydroxyacetone  (cytosol)

14. glycerol kinase (GLYK), EC 2.7.1.30
   ATP + Glycerol → ADP + H+ + Glycerol 3-phosphate  (cytosol)

15. glycerol-3-phosphate dehydrogenase (NAD) (G3PD2), EC 1.1.1.94
   NAD+ + Glycerol 3-phosphate ⇌ H+ + NADH + Dihydroxyacetone phosphate  (cytosol)

16. Phosphofructokinase (2) (PFK_2), EC 2.7.1.11, 2.7.1.144, 2.7.1.56
   ATP + D-Tagatose 6-phosphate → ADP + H+ + D-Tagatose 1,6-biphosphate  (cytosol)

17. Cytidine hydrolase (CYTDH), EC 3.2.2.3, 3.2.2.8
   H2O + Cytidine → Cytosine + D-Ribose  (cytosol)

18. ribokinase (RBK), EC 2.7.1.15
   ATP + D-Ribose → ADP + H+ + alpha-D-Ribose 5-phosphate  (cytosol)

19. tartronate semialdehyde reductase (TRSARr), EC 1.1.1, 1.1.1.60
   H+ + NADH + 2-Hydroxy-3-oxopropanoate ⇌ NAD+ + (R)-Glycerate  (cytosol)